Biosynthesis of cofactors - Burkholderia sp. CCGE1003 (part 1 of 2)
KEGG pathway bgf01240
Organism: Burkholderia sp. CCGE1003 (Prokaryotes > Bacteria > Betaproteobacteria > Burkholderia)
Genes are placed on KEGG's reference pathway by orthology. The organism may not use every step.
Class: Pathway map

Heme biosynthesis, plants and bacteria, glutamate => heme (module M00121, complete in this genome)
1. L-Glutamate => L-Glutamyl-tRNA(Glu). tRNA(Glu) + L-Glutamate + ATP <=> L-Glutamyl-tRNA(Glu) + Diphosphate + AMP (R05578, EC 6.1.1.17). Catalysed by glutamyl-tRNA synthetase: BC1003_1250.
2. L-Glutamyl-tRNA(Glu) => (S)-4-Amino-5-oxopentanoate. L-Glutamyl-tRNA(Glu) + NADPH + H+ <=> (S)-4-Amino-5-oxopentanoate + tRNA(Glu) + NADP+ (R04109, EC 1.2.1.70). Catalysed by glutamyl-tRNA reductase: BC1003_3121.
3. (S)-4-Amino-5-oxopentanoate => 5-Aminolevulinate. 5-Aminolevulinate <=> (S)-4-Amino-5-oxopentanoate (R02272, EC 5.4.3.8). Catalysed by glutamate-1-semialdehyde 2,1-aminomutase: BC1003_2687.
4. 5-Aminolevulinate => Porphobilinogen. 2 5-Aminolevulinate <=> Porphobilinogen + 2 H2O (R00036, EC 4.2.1.24). Catalysed by porphobilinogen synthase: BC1003_3211.
5. Porphobilinogen => Hydroxymethylbilane. 4 Porphobilinogen + H2O <=> Hydroxymethylbilane + 4 Ammonia (R00084, EC 2.5.1.61). Catalysed by hydroxymethylbilane synthase: BC1003_0918.
6. Hydroxymethylbilane => Uroporphyrinogen III. Hydroxymethylbilane <=> Uroporphyrinogen III + H2O (R03165, EC 4.2.1.75). Catalysed by uroporphyrinogen III methyltransferase / synthase: BC1003_0919.
7. Uroporphyrinogen III => Coproporphyrinogen III. Uroporphyrinogen III <=> Coproporphyrinogen III + 4 CO2 (R03197, EC 4.1.1.37). Catalysed by uroporphyrinogen decarboxylase: BC1003_3444.
8. Coproporphyrinogen III => Protoporphyrinogen IX. Coproporphyrinogen III + Oxygen <=> Protoporphyrinogen IX + 2 CO2 + 2 H2O (R03220, EC 1.3.3.3). Catalysed by coproporphyrinogen III oxidase: BC1003_2365. Alternatively: Coproporphyrinogen III + 2 S-Adenosyl-L-methionine <=> Protoporphyrinogen IX + 2 CO2 + 2 L-Methionine + 2 5'-Deoxyadenosine (R06895, EC 1.3.98.3). Catalysed by oxygen-independent coproporphyrinogen III oxidase: BC1003_2708.
9. Protoporphyrinogen IX => Protoporphyrin. Protoporphyrinogen IX + 3 Acceptor <=> Protoporphyrin + 3 Reduced acceptor (R12605, EC 1.3.99.-). Catalysed by protoporphyrinogen IX oxidase: BC1003_2956.
10. Protoporphyrin => Heme. Protoporphyrin + Fe2+ <=> Heme + 2 H+ (R00310, EC 4.98.1.1). Catalysed by protoporphyrin/coproporphyrin ferrochelatase: BC1003_0459.

Cobalamin biosynthesis, cobyrinate a,c-diamide => cobalamin (module M00122, complete in this genome)
1. Cob(II)yrinate a,c diamide => Adenosyl cobyrinate a,c diamide. 2 ATP + 2 Cob(II)yrinate a,c diamide + [Reduced NADPH---hemoprotein reductase] <=> 2 Triphosphate + 2 Adenosyl cobyrinate a,c diamide + [Oxidized NADPH---hemoprotein reductase] (R12184, EC 2.5.1.17). Catalysed by cob(I)alamin adenosyltransferase: BC1003_0449; cob(I)alamin adenosyltransferase: BC1003_5840.
2. Adenosyl cobyrinate a,c diamide => Adenosyl cobyrinate hexaamide. Adenosyl cobyrinate a,c diamide + 4 L-Glutamine + 4 ATP + 4 H2O <=> Adenosyl cobyrinate hexaamide + 4 L-Glutamate + 4 Orthophosphate + 4 ADP (R05225, EC 6.3.5.10). Catalysed by adenosylcobyric acid synthase: BC1003_0867.
3. Adenosyl cobyrinate hexaamide => Adenosyl cobinamide. ATP + Adenosyl cobyrinate hexaamide + (R)-1-Aminopropan-2-ol <=> ADP + Orthophosphate + Adenosyl cobinamide (R07302, EC 6.3.1.10). Catalysed by cobalamin biosynthesis protein CobC: BC1003_0864; adenosylcobinamide-phosphate synthase: BC1003_0865, BC1003_2570.
4. Adenosyl cobinamide => Adenosyl cobinamide phosphate. Adenosyl cobinamide + ATP <=> Adenosyl cobinamide phosphate + ADP (R05221, EC 2.7.1.156). Catalysed by adenosylcobinamide kinase / adenosylcobinamide-phosphate guanylyltransferase: BC1003_0866. Alternatively: Adenosyl cobinamide + GTP <=> Adenosyl cobinamide phosphate + GDP (R06558, EC 2.7.1.156). Catalysed by adenosylcobinamide kinase / adenosylcobinamide-phosphate guanylyltransferase: BC1003_0866.
* Alternative to steps 3-4: Adenosyl cobyrinate hexaamide => Adenosyl cobinamide phosphate. Adenosyl cobyrinate hexaamide + D-1-Aminopropan-2-ol O-phosphate + ATP <=> Adenosyl cobinamide phosphate + ADP + Orthophosphate (R06529, EC 6.3.1.10). Catalysed by cobalamin biosynthesis protein CobC: BC1003_0864; adenosylcobinamide-phosphate synthase: BC1003_0865, BC1003_2570.
5. Adenosyl cobinamide phosphate => Adenosine-GDP-cobinamide. Adenosyl cobinamide phosphate + GTP <=> Adenosine-GDP-cobinamide + Diphosphate (R05222, EC 2.7.7.62). Catalysed by adenosylcobinamide kinase / adenosylcobinamide-phosphate guanylyltransferase: BC1003_0866.
6. New starting compound: Dimethylbenzimidazole => N1-(5-Phospho-alpha-D-ribosyl)-5,6-dimethylbenzimidazole. Nicotinate D-ribonucleotide + Dimethylbenzimidazole <=> Nicotinate + N1-(5-Phospho-alpha-D-ribosyl)-5,6-dimethylbenzimidazole + H+ (R04148, EC 2.4.2.21). Catalysed by nicotinate-nucleotide--dimethylbenzimidazole phosphoribosyltransferase: BC1003_0860.
7. N1-(5-Phospho-alpha-D-ribosyl)-5,6-dimethylbenzimidazole => alpha-Ribazole. N1-(5-Phospho-alpha-D-ribosyl)-5,6-dimethylbenzimidazole + H2O <=> alpha-Ribazole + Orthophosphate (R04594, EC 3.1.3.73). Catalysed by alpha-ribazole phosphatase: BC1003_0862.
8. Adenosine-GDP-cobinamide + alpha-Ribazole => Cobamide coenzyme. Cobamide coenzyme + GMP <=> Adenosine-GDP-cobinamide + alpha-Ribazole (R05223, EC 2.7.8.26). Catalysed by adenosylcobinamide-GDP ribazoletransferase: BC1003_0861.

Ubiquinone biosynthesis, prokaryotes, chorismate (+ polyprenyl-PP) => ubiquinol (module M00117, complete in this genome)
1. Chorismate <=> 4-Hydroxybenzoate. 4-Hydroxybenzoate + Pyruvate <=> Chorismate (R01302, EC 4.1.3.40). Catalysed by chorismate lyase: BC1003_1004.
2. 4-Hydroxybenzoate + all-trans-Polyprenyl diphosphate => 4-Hydroxy-3-polyprenylbenzoate. all-trans-Polyprenyl diphosphate + 4-Hydroxybenzoate <=> 4-Hydroxy-3-polyprenylbenzoate + Diphosphate (R05000, EC 2.5.1.39). Catalysed by 4-hydroxybenzoate polyprenyltransferase: BC1003_0442.
3. 4-Hydroxy-3-polyprenylbenzoate => 2-Polyprenylphenol. 2-Polyprenylphenol + CO2 <=> 4-Hydroxy-3-polyprenylbenzoate (R04985, EC 4.1.1.98). Catalysed by 4-hydroxy-3-polyprenylbenzoate decarboxylase: BC1003_2695; flavin prenyltransferase: BC1003_3125, BC1003_5914.
4. 2-Polyprenylphenol => 2-Polyprenyl-6-hydroxyphenol. 2-Polyprenylphenol + NADPH + H+ + Oxygen <=> 2-Polyprenyl-6-hydroxyphenol + NADP+ + H2O (R08768, EC 1.14.13.240). Catalysed by 2-polyprenylphenol 6-hydroxylase: BC1003_3091.
5. 2-Polyprenyl-6-hydroxyphenol => 2-Polyprenyl-6-methoxyphenol. 2-Polyprenyl-6-hydroxyphenol + S-Adenosyl-L-methionine <=> 2-Polyprenyl-6-methoxyphenol + S-Adenosyl-L-homocysteine (R08769, EC 2.1.1.222). Catalysed by 2-polyprenyl-6-hydroxyphenyl methylase / 3-demethylubiquinone-9 3-methyltransferase: BC1003_2610.
6. 2-Polyprenyl-6-methoxyphenol => 2-Methoxy-6-all-trans-polyprenyl-1,4-benzoquinol. 2-Polyprenyl-6-methoxyphenol + Oxygen <=> 2-Methoxy-6-all-trans-polyprenyl-1,4-benzoquinol + H2O (R12658, EC 1.14.13.-). Catalysed by 2-octaprenyl-6-methoxyphenol hydroxylase: BC1003_2921.
7. 2-Methoxy-6-all-trans-polyprenyl-1,4-benzoquinol => 5-Methoxy-2-methyl-3-(all-trans-polyprenyl)benzene-1,4-diol. S-Adenosyl-L-methionine + 2-Methoxy-6-all-trans-polyprenyl-1,4-benzoquinol <=> S-Adenosyl-L-homocysteine + 5-Methoxy-2-methyl-3-(all-trans-polyprenyl)benzene-1,4-diol (R09737, EC 2.1.1.201). Catalysed by demethylmenaquinone methyltransferase / 2-methoxy-6-polyprenyl-1,4-benzoquinol methylase: BC1003_0375.
8. 5-Methoxy-2-methyl-3-(all-trans-polyprenyl)benzene-1,4-diol => 3-Demethylubiquinol. 5-Methoxy-2-methyl-3-(all-trans-polyprenyl)benzene-1,4-diol + Reduced acceptor + Oxygen <=> 3-Demethylubiquinol + Acceptor + H2O (R12067, EC 1.14.99.60). Catalysed by 3-demethoxyubiquinol 3-hydroxylase: BC1003_3066.
9. 3-Demethylubiquinol => Ubiquinol. S-Adenosyl-L-methionine + 3-Demethylubiquinol <=> S-Adenosyl-L-homocysteine + Ubiquinol (R12657, EC 2.1.1.64). Catalysed by 2-polyprenyl-6-hydroxyphenyl methylase / 3-demethylubiquinone-9 3-methyltransferase: BC1003_2610.

NAD biosynthesis, aspartate => quinolinate => NAD (module M00115, complete in this genome)
1. L-Aspartate => Iminoaspartate. L-Aspartate + Oxygen <=> Iminoaspartate + Hydrogen peroxide (R00481, EC 1.4.3.16). Catalysed by L-aspartate oxidase: BC1003_2735. Alternatively: L-Aspartate + NAD+ <=> Iminoaspartate + NADH + H+ (R07410, EC 1.4.1.21). Catalysed by aspartate dehydrogenase: BC1003_5026. Alternatively: L-Aspartate + NADP+ <=> Iminoaspartate + NADPH + H+ (R07407, EC 1.4.1.21). Catalysed by aspartate dehydrogenase: BC1003_5026.
2. Iminoaspartate => Quinolinate. Quinolinate + 2 H2O + Orthophosphate <=> Iminoaspartate + Glycerone phosphate (R04292, EC 2.5.1.72). Catalysed by quinolinate synthase: BC1003_2737.
3. Quinolinate => Nicotinate D-ribonucleotide. Nicotinate D-ribonucleotide + Diphosphate + CO2 <=> Quinolinate + 5-Phospho-alpha-D-ribose 1-diphosphate (R03348, EC 2.4.2.19). Catalysed by nicotinate-nucleotide pyrophosphorylase (carboxylating): BC1003_2736.
4. Nicotinate D-ribonucleotide => Deamino-NAD+. ATP + Nicotinate D-ribonucleotide <=> Diphosphate + Deamino-NAD+ (R03005, EC 2.7.7.18). Catalysed by nicotinate-nucleotide adenylyltransferase: BC1003_2366.
5. Deamino-NAD+ => NAD+. ATP + Deamino-NAD+ + Ammonia <=> AMP + Diphosphate + NAD+ (R00189, EC 6.3.1.5). Catalysed by NAD+ synthase: BC1003_3917. Alternatively: ATP + Deamino-NAD+ + L-Glutamine + H2O <=> AMP + Diphosphate + NAD+ + L-Glutamate (R00257, EC 6.3.5.1). Catalysed by NAD+ synthase (glutamine-hydrolysing): BC1003_0930, BC1003_4042.

Tetrahydrofolate biosynthesis, GTP => THF (module M00126, complete in this genome)
1. GTP => Formamidopyrimidine nucleoside triphosphate. GTP + H2O <=> Formamidopyrimidine nucleoside triphosphate (R00428, EC 3.5.4.16). Catalysed by GTP cyclohydrolase IA: BC1003_5103; GTP cyclohydrolase IB: BC1003_4539.
2. Formamidopyrimidine nucleoside triphosphate => 2,5-Diaminopyrimidine nucleoside triphosphate. Formamidopyrimidine nucleoside triphosphate + H2O <=> 2,5-Diaminopyrimidine nucleoside triphosphate + Formate (R05046, EC 3.5.4.16). Catalysed by GTP cyclohydrolase IA: BC1003_5103; GTP cyclohydrolase IB: BC1003_4539.
3. 2,5-Diaminopyrimidine nucleoside triphosphate <=> 2,5-Diamino-6-(5'-triphosphoryl-3',4'-trihydroxy-2'-oxopentyl)-amino-4-oxopyrimidine (R05048, EC 3.5.4.16). Catalysed by GTP cyclohydrolase IA: BC1003_5103; GTP cyclohydrolase IB: BC1003_4539.
4. 2,5-Diamino-6-(5'-triphosphoryl-3',4'-trihydroxy-2'-oxopentyl)-amino-4-oxopyrimidine => 7,8-Dihydroneopterin 3'-triphosphate. 7,8-Dihydroneopterin 3'-triphosphate + H2O <=> 2,5-Diamino-6-(5'-triphosphoryl-3',4'-trihydroxy-2'-oxopentyl)-amino-4-oxopyrimidine (R04639, EC 3.5.4.16). Catalysed by GTP cyclohydrolase IA: BC1003_5103; GTP cyclohydrolase IB: BC1003_4539.
5. 7,8-Dihydroneopterin 3'-triphosphate => Dihydroneopterin phosphate. 7,8-Dihydroneopterin 3'-triphosphate + H2O <=> Dihydroneopterin phosphate + Diphosphate (R04638, EC 3.6.1.67). Catalysed by dihydroneopterin triphosphate diphosphatase: BC1003_0383.
6. Dihydroneopterin phosphate => 7,8-Dihydroneopterin. Reaction R04621. No gene is listed for this step.
7. 7,8-Dihydroneopterin => 6-(Hydroxymethyl)-7,8-dihydropterin. 7,8-Dihydroneopterin <=> Glycolaldehyde + 6-(Hydroxymethyl)-7,8-dihydropterin (R03504, EC 4.1.2.25). Catalysed by 7,8-dihydroneopterin aldolase/epimerase/oxygenase: BC1003_3294, BC1003_5450.
8. 6-(Hydroxymethyl)-7,8-dihydropterin => 6-Hydroxymethyl-7,8-dihydropterin diphosphate. ATP + 6-(Hydroxymethyl)-7,8-dihydropterin <=> AMP + 6-Hydroxymethyl-7,8-dihydropterin diphosphate (R03503, EC 2.7.6.3). Catalysed by 2-amino-4-hydroxy-6-hydroxymethyldihydropteridine diphosphokinase: BC1003_0469.
9. From the product of step 7: 6-(Hydroxymethyl)-7,8-dihydropterin => Dihydropteroate. 6-(Hydroxymethyl)-7,8-dihydropterin + 4-Aminobenzoate <=> Dihydropteroate + H2O (R03066, EC 2.5.1.15). Catalysed by dihydropteroate synthase: BC1003_2470.
10. From the product of step 8: 6-Hydroxymethyl-7,8-dihydropterin diphosphate => Dihydropteroate. 6-Hydroxymethyl-7,8-dihydropterin diphosphate + 4-Aminobenzoate <=> Diphosphate + Dihydropteroate (R03067, EC 2.5.1.15). Catalysed by dihydropteroate synthase: BC1003_2470.
11. Dihydropteroate => Dihydrofolate. ATP + Dihydropteroate + L-Glutamate <=> ADP + Orthophosphate + Dihydrofolate (R02237, EC 6.3.2.12, 6.3.2.17). Catalysed by dihydrofolate synthase / folylpolyglutamate synthase: BC1003_4585.
12. Dihydrofolate <=> Tetrahydrofolate. Tetrahydrofolate + NAD+ <=> Dihydrofolate + NADH + H+ (R00936, EC 1.5.1.3). Catalysed by dihydrofolate reductase: BC1003_2562. Alternatively: Tetrahydrofolate + NADP+ <=> Dihydrofolate + NADPH + H+ (R00939, EC 1.5.1.3). Catalysed by dihydrofolate reductase: BC1003_2562.

Pyrimidine ribonucleotide biosynthesis, UMP => UDP/UTP,CDP/CTP (module M00052, complete in this genome)
1. UMP <=> UDP. ATP + UMP <=> ADP + UDP (R00158, EC 2.7.4.22). Catalysed by uridylate kinase: BC1003_1290.
2. UDP <=> UTP. ATP + UDP <=> ADP + UTP (R00156, EC 2.7.4.6). Catalysed by nucleoside-diphosphate kinase: BC1003_1201.
3. UTP => CTP. ATP + UTP + Ammonia <=> ADP + Orthophosphate + CTP (R00571, EC 6.3.4.2). Catalysed by CTP synthase: BC1003_1183. Alternatively: ATP + UTP + L-Glutamine + H2O <=> ADP + Orthophosphate + CTP + L-Glutamate (R00573, EC 6.3.4.2). Catalysed by CTP synthase: BC1003_1183.
4. CTP <=> CDP. ATP + CDP <=> ADP + CTP (R00570, EC 2.7.4.6). Catalysed by nucleoside-diphosphate kinase: BC1003_1201.

Pantothenate biosynthesis, valine/L-aspartate => pantothenate (module M00119, complete in this genome)
1. L-Valine <=> 3-Methyl-2-oxobutanoic acid. L-Valine + 2-Oxoglutarate <=> 3-Methyl-2-oxobutanoic acid + L-Glutamate (R01214, EC 2.6.1.42). Catalysed by branched-chain amino acid aminotransferase: BC1003_2866.
2. 3-Methyl-2-oxobutanoic acid => 2-Dehydropantoate. 5,10-Methylenetetrahydrofolate + 3-Methyl-2-oxobutanoic acid + H2O <=> Tetrahydrofolate + 2-Dehydropantoate (R01226, EC 2.1.2.11). Catalysed by 3-methyl-2-oxobutanoate hydroxymethyltransferase: BC1003_0467.
3. 2-Dehydropantoate => (R)-Pantoate. (R)-Pantoate + NADP+ <=> 2-Dehydropantoate + NADPH + H+ (R02472, EC 1.1.1.169). Catalysed by 2-dehydropantoate 2-reductase: BC1003_0697, BC1003_1629, BC1003_2108, BC1003_3747, BC1003_4205, BC1003_4290, BC1003_5198, BC1003_6049.
4. New starting compound: L-Aspartate => beta-Alanine. L-Aspartate <=> beta-Alanine + CO2 (R00489, EC 4.1.1.11). Catalysed by aspartate 1-decarboxylase: BC1003_0870.
5. (R)-Pantoate + beta-Alanine => Pantothenate. ATP + (R)-Pantoate + beta-Alanine <=> AMP + Diphosphate + Pantothenate (R02473, EC 6.3.2.1). Catalysed by pantoate--beta-alanine ligase: BC1003_0871.

Coenzyme A biosynthesis, pantothenate => CoA (module M00120, complete in this genome)
1. Pantothenate => D-4'-Phosphopantothenate. ATP + Pantothenate <=> ADP + D-4'-Phosphopantothenate (R03018, EC 2.7.1.33). Catalysed by type III pantothenate kinase: BC1003_0228.
2. D-4'-Phosphopantothenate => (R)-4'-Phosphopantothenoyl-L-cysteine. CTP + D-4'-Phosphopantothenate + L-Cysteine <=> CMP + Diphosphate + (R)-4'-Phosphopantothenoyl-L-cysteine (R04231, EC 6.3.2.5). Catalysed by phosphopantothenoylcysteine decarboxylase / phosphopantothenate---cysteine ligase: BC1003_2745.
3. (R)-4'-Phosphopantothenoyl-L-cysteine => Pantetheine 4'-phosphate. (R)-4'-Phosphopantothenoyl-L-cysteine <=> Pantetheine 4'-phosphate + CO2 (R03269, EC 4.1.1.36). Catalysed by phosphopantothenoylcysteine decarboxylase / phosphopantothenate---cysteine ligase: BC1003_2745.
4. Pantetheine 4'-phosphate => Dephospho-CoA. ATP + Pantetheine 4'-phosphate <=> Diphosphate + Dephospho-CoA (R03035, EC 2.7.7.3). Catalysed by pantetheine-phosphate adenylyltransferase: BC1003_0306.
5. Dephospho-CoA => CoA. ATP + Dephospho-CoA <=> ADP + CoA (R00130, EC 2.7.1.24). Catalysed by dephospho-CoA kinase: BC1003_3041.

Biotin biosynthesis, pimeloyl-ACP/CoA => biotin (module M00123, complete in this genome)
1. Pimeloyl-[acyl-carrier protein] => 8-Amino-7-oxononanoate. Pimeloyl-[acyl-carrier protein] + L-Alanine <=> 8-Amino-7-oxononanoate + Acyl-carrier protein + CO2 (R10124, EC 2.3.1.47). Catalysed by 8-amino-7-oxononanoate synthase: BC1003_0196.
2. New starting compound: Pimeloyl-CoA => 8-Amino-7-oxononanoate. Pimeloyl-CoA + L-Alanine <=> 8-Amino-7-oxononanoate + CoA + CO2 (R03210, EC 2.3.1.47). Catalysed by 8-amino-7-oxononanoate synthase: BC1003_0196.
3. 8-Amino-7-oxononanoate => 7,8-Diaminononanoate. S-Adenosyl-L-methionine + 8-Amino-7-oxononanoate <=> S-Adenosyl-4-methylthio-2-oxobutanoate + 7,8-Diaminononanoate (R03231, EC 2.6.1.62). Catalysed by adenosylmethionine---8-amino-7-oxononanoate aminotransferase: BC1003_0197.
4. 7,8-Diaminononanoate => Dethiobiotin. ATP + 7,8-Diaminononanoate + CO2 <=> ADP + Orthophosphate + Dethiobiotin (R03182, EC 6.3.3.3). Catalysed by dethiobiotin synthetase: BC1003_0195.
5. Dethiobiotin => Biotin. Dethiobiotin + Sulfur donor + 2 S-Adenosyl-L-methionine + 2 e- + 2 H+ <=> Biotin + 2 L-Methionine + 2 5'-Deoxyadenosine (R01078, EC 2.8.1.6). Catalysed by biotin synthase: BC1003_0194.

Molybdenum cofactor biosynthesis, GTP => molybdenum cofactor (module M00880, complete in this genome)
1. GTP => (8S)-3',8-Cyclo-7,8-dihydroguanosine 5'-triphosphate. GTP + S-Adenosyl-L-methionine + Reduced acceptor <=> (8S)-3',8-Cyclo-7,8-dihydroguanosine 5'-triphosphate + 5'-Deoxyadenosine + L-Methionine + Acceptor (R09394, EC 4.1.99.22). Catalysed by GTP 3',8-cyclase: BC1003_2531.
2. (8S)-3',8-Cyclo-7,8-dihydroguanosine 5'-triphosphate => Precursor Z. (8S)-3',8-Cyclo-7,8-dihydroguanosine 5'-triphosphate + H2O <=> Precursor Z + Diphosphate (R11372, EC 4.6.1.17). Catalysed by cyclic pyranopterin monophosphate synthase: BC1003_2873.
3. Precursor Z => Molybdopterin. Precursor Z + 2 Thiocarboxy-[sulfur-carrier protein] <=> Molybdopterin + 2 Sulfur-carrier protein (R09395, EC 2.8.1.12). Catalysed by molybdopterin synthase catalytic subunit: BC1003_1524.
4. Molybdopterin => Adenylated molybdopterin. ATP + Molybdopterin <=> Diphosphate + Adenylated molybdopterin (R09726, EC 2.7.7.75). Catalysed by molybdopterin adenylyltransferase: BC1003_2565.
5. Adenylated molybdopterin => Molybdoenzyme molybdenum cofactor. Adenylated molybdopterin + Molybdate <=> Molybdoenzyme molybdenum cofactor + AMP + H2O (R09735, EC 2.10.1.1). Catalysed by molybdopterin molybdotransferase: BC1003_1522, BC1003_2533.

Adenine ribonucleotide biosynthesis, IMP => ADP,ATP (module M00049, complete in this genome)
1. IMP => N6-(1,2-Dicarboxyethyl)-AMP. GTP + IMP + L-Aspartate <=> GDP + Orthophosphate + N6-(1,2-Dicarboxyethyl)-AMP (R01135, EC 6.3.4.4). Catalysed by adenylosuccinate synthase: BC1003_1215.
2. N6-(1,2-Dicarboxyethyl)-AMP => AMP. N6-(1,2-Dicarboxyethyl)-AMP <=> Fumarate + AMP (R01083, EC 4.3.2.2). Catalysed by adenylosuccinate lyase: BC1003_2946.
3. AMP => ADP. ATP + AMP <=> 2 ADP (R00127, EC 2.7.4.3). Catalysed by adenylate kinase: BC1003_2785.
4. ADP => ATP. ATP + NDP <=> ADP + Nucleoside triphosphate (R00331, EC 2.7.4.6). Catalysed by nucleoside-diphosphate kinase: BC1003_1201.

Lipoic acid biosynthesis, plants and bacteria, octanoyl-ACP => dihydrolipoyl-E2/H (module M00881, complete in this genome)
1. Octanoyl-[acp] => [Lipoyl-carrier protein E2]-N6-octanoyl-L-lysine. Octanoyl-[acp] + Lipoyl-carrier protein E2 <=> [Lipoyl-carrier protein E2]-N6-octanoyl-L-lysine + Acyl-carrier protein (R12427, EC 2.3.1.181). Catalysed by lipoyl(octanoyl) transferase: BC1003_0242.
2. [Lipoyl-carrier protein E2]-N6-octanoyl-L-lysine => Enzyme N6-(dihydrolipoyl)lysine. [Lipoyl-carrier protein E2]-N6-octanoyl-L-lysine + [Fe-S] cluster scaffold protein carrying a [4Fe-4S]2+ cluster + 2 S-Adenosyl-L-methionine + 2 Reduced [2Fe-2S] ferredoxin + 8 H+ <=> Enzyme N6-(dihydrolipoyl)lysine + [Fe-S] cluster scaffold protein + 2 Hydrogen sulfide + 4 Fe2+ + 2 L-Methionine + 2 5'-Deoxyadenosine + 2 Oxidized [2Fe-2S] ferredoxin (R12423, EC 2.8.1.8). Catalysed by lipoyl synthase: BC1003_0243.
3. From the substrate of step 1: Octanoyl-[acp] => [Glycine cleavage system H]-N6-octanoyl-L-lysine. Octanoyl-[acp] + Glycine cleavage system H <=> [Glycine cleavage system H]-N6-octanoyl-L-lysine + Acyl-carrier protein (R12428, EC 2.3.1.181). Catalysed by lipoyl(octanoyl) transferase: BC1003_0242.
4. [Glycine cleavage system H]-N6-octanoyl-L-lysine => Dihydrolipoylprotein. [Glycine cleavage system H]-N6-octanoyl-L-lysine + [Fe-S] cluster scaffold protein carrying a [4Fe-4S]2+ cluster + 2 S-Adenosyl-L-methionine + 2 Reduced [2Fe-2S] ferredoxin + 8 H+ <=> Dihydrolipoylprotein + [Fe-S] cluster scaffold protein + 2 Hydrogen sulfide + 4 Fe2+ + 2 L-Methionine + 2 5'-Deoxyadenosine + 2 Oxidized [2Fe-2S] ferredoxin (R12424, EC 2.8.1.8). Catalysed by lipoyl synthase: BC1003_0243.

Glutathione biosynthesis, glutamate => glutathione (module M00118, complete in this genome)
1. L-Glutamate => gamma-L-Glutamyl-L-cysteine. ATP + L-Glutamate + L-Cysteine <=> ADP + Orthophosphate + gamma-L-Glutamyl-L-cysteine (R00894, EC 6.3.2.2). Catalysed by glutamate---cysteine ligase: BC1003_0261, BC1003_3505.
2. gamma-L-Glutamyl-L-cysteine => Glutathione. ATP + gamma-L-Glutamyl-L-cysteine + Glycine <=> ADP + Orthophosphate + Glutathione (R00497, EC 6.3.2.3). Catalysed by glutathione synthase: BC1003_0262.

Cobalamin biosynthesis, anaerobic, uroporphyrinogen III => sirohydrochlorin => cobyrinate a,c-diamide (module M00924, partly present)
1. Uroporphyrinogen III => Precorrin 2. 2 S-Adenosyl-L-methionine + Uroporphyrinogen III <=> 2 S-Adenosyl-L-homocysteine + Precorrin 2 (R03194, EC 2.1.1.107). Catalysed by uroporphyrin-III C-methyltransferase: BC1003_0842, BC1003_1692, BC1003_5842; uroporphyrinogen III methyltransferase / synthase: BC1003_0919.
2. Precorrin 2 => Sirohydrochlorin. Reaction R03947. No gene is listed for this step.
3. Sirohydrochlorin => Cobalt-sirohydrochlorin. Sirohydrochlorin + Cobalt ion <=> Cobalt-sirohydrochlorin + 2 H+ (R05807, EC 4.99.1.3). Catalysed by sirohydrochlorin cobaltochelatase: BC1003_0843.
4. Cobalt-sirohydrochlorin => Cobalt-factor III. Cobalt-sirohydrochlorin + S-Adenosyl-L-methionine <=> Cobalt-factor III + S-Adenosyl-L-homocysteine (R05808, EC 2.1.1.151). Catalysed by precorrin-2/cobalt-factor-2 C20-methyltransferase: BC1003_3741.
5. Cobalt-factor III => Cobalt-precorrin 4. S-Adenosyl-L-methionine + Cobalt-factor III + Reduced acceptor <=> S-Adenosyl-L-homocysteine + Cobalt-precorrin 4 + Acceptor (R11580, EC 2.1.1.272). Catalysed by cobalt-precorrin 5A hydrolase / cobalt-factor III methyltransferase / precorrin-3B C17-methyltransferase: BC1003_3742.
6. Cobalt-precorrin 4 => Cobalt-precorrin 5A. Cobalt-precorrin 4 + S-Adenosyl-L-methionine <=> Cobalt-precorrin 5A + S-Adenosyl-L-homocysteine (R05810, EC 2.1.1.271). Catalysed by precorrin-4/cobalt-precorrin-4 C11-methyltransferase: BC1003_3735.
7. Cobalt-precorrin 5A => Cobalt-precorrin 5B. Cobalt-precorrin 5A + H2O <=> Cobalt-precorrin 5B + Acetaldehyde (R07772, EC 3.7.1.12). Catalysed by cobalt-precorrin 5A hydrolase: BC1003_5841; cobalt-precorrin 5A hydrolase / cobalt-factor III methyltransferase / precorrin-3B C17-methyltransferase: BC1003_3742.
8. Cobalt-precorrin 5B => Cobalt-precorrin 6. Cobalt-precorrin 5B + S-Adenosyl-L-methionine <=> Cobalt-precorrin 6 + S-Adenosyl-L-homocysteine (R07773, EC 2.1.1.195). Catalysed by cobalt-precorrin-5B (C1)-methyltransferase: BC1003_3737.
9. Cobalt-precorrin 6 => Cobalt-dihydro-precorrin 6. Cobalt-precorrin 6 + NADH + H+ <=> Cobalt-dihydro-precorrin 6 + NAD+ (R05812, EC 1.3.1.106). Catalysed by precorrin-6A/cobalt-precorrin-6A reductase: BC1003_3736.
10. Cobalt-dihydro-precorrin 6 => Cobalt-precorrin 7. Cobalt-dihydro-precorrin 6 + S-Adenosyl-L-methionine <=> Cobalt-precorrin 7 + S-Adenosyl-L-homocysteine + CO2 (R07774, EC 2.1.1.196). Catalysed by precorrin-6B C5,15-methyltransferase / cobalt-precorrin-6B C5,C15-methyltransferase: BC1003_3738.
11. Cobalt-precorrin 7 => Cobalt-precorrin 8. Cobalt-precorrin 7 + S-Adenosyl-L-methionine <=> Cobalt-precorrin 8 + S-Adenosyl-L-homocysteine (R07775, EC 2.1.1.289). Catalysed by precorrin-6B C5,15-methyltransferase / cobalt-precorrin-6B C5,C15-methyltransferase: BC1003_3738.
12. Cobalt-precorrin 8 <=> Cobyrinate (R05814, EC 5.4.99.60). Catalysed by precorrin-8X/cobalt-precorrin-8 methylmutase: BC1003_3740.
13. Cobyrinate => Cob(II)yrinate a,c diamide. Cobyrinate + 2 L-Glutamine + 2 ATP + 2 H2O <=> Cob(II)yrinate a,c diamide + 2 L-Glutamate + 2 ADP + 2 Orthophosphate (R05815, EC 6.3.5.11). Catalysed by cobyrinic acid a,c-diamide synthase: BC1003_5839.

Cobalamin biosynthesis, aerobic, uroporphyrinogen III => precorrin 2 => cobyrinate a,c-diamide (module M00925, partly present)
1. Uroporphyrinogen III => Precorrin 2. Reaction R03194 (BC1003_0842, BC1003_1692, BC1003_5842, BC1003_0919), as in step 1 of module M00924.
2. Precorrin 2 => Precorrin 3A. S-Adenosyl-L-methionine + Precorrin 2 <=> S-Adenosyl-L-homocysteine + Precorrin 3A + H+ (R03948, EC 2.1.1.130). Catalysed by precorrin-2/cobalt-factor-2 C20-methyltransferase: BC1003_3741.
3. Precorrin 3A => Precorrin 3B. Precorrin 3A + Oxygen + NADH + H+ <=> Precorrin 3B + NAD+ + H2O (R05217, EC 1.14.13.83). Catalysed by precorrin-3B synthase: BC1003_3739.
4. Precorrin 3B => Precorrin 4. S-Adenosyl-L-methionine + Precorrin 3B <=> S-Adenosyl-L-homocysteine + Precorrin 4 (R05180, EC 2.1.1.131). Catalysed by cobalt-precorrin 5A hydrolase / cobalt-factor III methyltransferase / precorrin-3B C17-methyltransferase: BC1003_3742.
